One subsystem of KBase model GCF_001484935.1, a genome-scale metabolic model of Acinetobacter johnsonii XBB1: 4 reactions and 4 genes.
The model file names no subsystems; reactions are grouped by the subsystem or pathway that their identifiers have in BiGG, VMH, KEGG or MetaCyc, so a group may be only a fragment of its pathway.

- APS + trdrd => AMP + H+ + Sulfite + trdox in the cytosol. AMP,sulfite:thioredoxin-disulfide oxidoreductase(adenosine-5'-phosphosulfate-forming) (EC 1.8.4.10), encoded by RZ95_RS12555.
- 3 H2O + 3 NADP + H2S <=> 3 NADPH + 3 H+ + Sulfite in the cytosol. hydrogen-sulfide:NADP+ oxidoreductase (EC 1.8.1.2, 1.8.2.2), encoded by RZ95_RS03250 and RZ95_RS12875.
- 3-phosphoadenylylsulfate + trdrd => Adenosine 3-5-bisphosphate + H+ + Sulfite + trdox in the cytosol. adenosine 3',5'-bisphosphate,sulfite:oxidized-thioredoxin oxidoreductase (3'-phosphoadenosine-5'-phosphosulfate -forming) (EC 1.8.4.8), encoded by RZ95_RS12555.
- O2 + FMNH2 + methanesulfonate => H2O + FMN + Formaldehyde + H+ + Sulfite in the cytosol. FMNH2-dependent monooxygenase (methanesulfonate) (EC 1.14.14.34), encoded by RZ95_RS16740.

Genes: RZ95_RS12555, RZ95_RS16740, RZ95_RS03250, RZ95_RS12875

Subsystem: Sulfur metabolism